Cardiolipin Biosynthesis CL(16:1(9Z)/22:5(7Z,10Z,13Z,16Z,19Z)/22:5(4Z,7Z,10Z,13Z,16Z)/18:1(11Z)) (SMP0027875, PW028752)

Organism: Homo sapiens
Category: Metabolic

Reactions and transport
1. NADH + Dihydroxyacetone phosphate + Hydrogen Ion => NAD + Glycerol 3-phosphate; enzyme: Glycerol-3-phosphate dehydrogenase [NAD(+)], cytoplasmic (GPD1)
2. Palmitoleyl-CoA + Glycerol 3-phosphate => Coenzyme A + LPA(16:1(9Z)/0:0); enzyme: Glycerol-3-phosphate acyltransferase 1, mitochondrial (GPAM)
3. Clupanodonoyl-CoA + LPA(16:1(9Z)/0:0) => Coenzyme A + PA(16:1(9Z)/22:5(7Z,10Z,13Z,16Z,19Z)); enzyme: 1-acyl-sn-glycerol-3-phosphate acyltransferase epsilon (AGPAT5)
4. PA(16:1(9Z)/22:5(7Z,10Z,13Z,16Z,19Z)) + Cytidine triphosphate => Pyrophosphate + CDP-DG(16:1(9Z)/22:5(7Z,10Z,13Z,16Z,19Z)); enzyme: Phosphatidate cytidylyltransferase 2 (CDS2); EC 2.7.7.41
5. Glycerol 3-phosphate + CDP-DG(16:1(9Z)/22:5(7Z,10Z,13Z,16Z,19Z)) => Cytidine monophosphate + PGP(16:1(9Z)/22:5(7Z,10Z,13Z,16Z,19Z)); enzyme: CDP-diacylglycerol--glycerol-3-phosphate 3-phosphatidyltransferase, mitochondrial (PGS1); EC 2.7.8.5
6. PGP(16:1(9Z)/22:5(7Z,10Z,13Z,16Z,19Z)) + Water => PG(16:1(9Z)/22:5(7Z,10Z,13Z,16Z,19Z)) + Phosphate; enzyme: Phosphatidylglycerophosphatase and protein-tyrosine phosphatase 1 (PTPMT1)
7. CDP-DG(22:5(4Z,7Z,10Z,13Z,16Z)/18:1(11Z)) + PG(16:1(9Z)/22:5(7Z,10Z,13Z,16Z,19Z)) => Cytidine monophosphate + CL(16:1(9Z)/22:5(7Z,10Z,13Z,16Z,19Z)/22:5(4Z,7Z,10Z,13Z,16Z)/18:1(11Z)); enzyme: Cardiolipin synthase (CRLS1)

Linked pathways
Glycolysis via Dihydroxyacetone phosphate

Proteins
Phosphatidate cytidylyltransferase 2 (CDS2, O95674); Cardiolipin synthase (CRLS1, Q9UJA2); CDP-diacylglycerol--glycerol-3-phosphate 3-phosphatidyltransferase, mitochondrial (PGS1, Q32NB8); Glycerol-3-phosphate acyltransferase 1, mitochondrial (GPAM, Q9HCL2); Glycerol-3-phosphate dehydrogenase [NAD(+)], cytoplasmic (GPD1, P21695); Phosphatidylglycerophosphatase and protein-tyrosine phosphatase 1 (PTPMT1, Q8WUK0); 1-acyl-sn-glycerol-3-phosphate acyltransferase epsilon (AGPAT5, Q9NUQ2)

Metabolites
CDP-DG(16:1(9Z)/22:5(7Z,10Z,13Z,16Z,19Z)); CDP-DG(22:5(4Z,7Z,10Z,13Z,16Z)/18:1(11Z)); CL(16:1(9Z)/22:5(7Z,10Z,13Z,16Z,19Z)/22:5(4Z,7Z,10Z,13Z,16Z)/18:1(11Z)); Clupanodonoyl-CoA; Coenzyme A; Cytidine monophosphate; Cytidine triphosphate; Dihydroxyacetone phosphate; Glycerol 3-phosphate; Hydrogen Ion; LPA(16:1(9Z)/0:0); NAD; NADH; PA(16:1(9Z)/22:5(7Z,10Z,13Z,16Z,19Z)); PG(16:1(9Z)/22:5(7Z,10Z,13Z,16Z,19Z)); PGP(16:1(9Z)/22:5(7Z,10Z,13Z,16Z,19Z)); Palmitoleyl-CoA; Phosphate; Pyrophosphate; Water

Summary
Cardiolipin (CL) is an important component of the inner mitochondrial membrane where it constitutes about 20% of the total lipid composition. It is essential for the optimal function of numerous enzymes that are involved in mitochondrial energy metabolism. (Wikipedia) Cardiolipin biosynthesis occurs mainly in the mitochondria, but there also exists an alternative synthesis route for CDP-diacylglycerol that takes place in the endoplasmic reticulum. This second route may supplement this pathway. All membrane-localized enzymes are coloured dark green in the image. First, dihydroxyacetone phosphate (or glycerone phosphate) from glycolysis is used by the cytosolic enzyme glycerol-3-phosphate dehydrogenase [NAD(+)] to synthesize sn-glycerol 3-phosphate. Second, the mitochondrial outer membrane enzyme glycerol-3-phosphate acyltransferase esterifies an acyl-group to the sn-1 position of sn-glycerol 3-phosphate to form 1-acyl-sn-glycerol 3-phosphate (lysophosphatidic acid or LPA). Third, the enzyme 1-acyl-sn-glycerol-3-phosphate acyltransferase converts LPA into phosphatidic acid (PA or 1,2-diacyl-sn-glycerol 3-phosphate) by esterifying an acyl-group to the sn-2 position of the glycerol backbone. PA is then transferred to the inner mitochondrial membrane to continue cardiolipin synthesis. Fourth, magnesium-dependent phosphatidate cytidylyltransferase catalyzes the conversion of PA into CDP-diacylglycerol. Fifth, CDP-diacylglycerol--glycerol-3-phosphate 3-phosphatidyltransferase synthesizes phosphatidylglycerophosphate (PGP). Sixth, phosphatidylglycerophosphatase and protein-tyrosine phosphatase dephosphorylates PGP to form phosphatidylglycerol (PG). Last, cardiolipin synthase catalyzes the synthesis of cardiolipin by transferring a phosphatidyl group from a second CDP-diacylglycerol to PG. It requires a divalent metal cation cofactor.

References
PMID 16678169, PMID 21173190, PMID 22409430, PMID 18238778, PMID 16460752, PMID 24549054, PMID 7772607, PMID 14702039, PMID 17974005